A KEGG organism pathway
Organism: Sinimarinibacterium sp. NLF-5-8 (Prokaryotes > Bacteria > other Gammaproteobacteria > Sinimarinibacterium)
Genes are placed on KEGG's reference pathway by orthology. The organism may not use every step.

Reactions:
Nitrite => Nitric oxide. Nitric oxide + H2O + Ferricytochrome c <=> Nitrite + Ferrocytochrome c + H+ (R00783, EC 1.7.2.1). Catalysed by nitrite reductase (NO-forming): GT972_07880, GT972_13305; nitrite reductase (NO-forming) / hydroxylamine reductase: GT972_13540.
Nitrite => Nitric oxide. Nitric oxide + H2O + Oxidized azurin <=> Nitrite + Reduced azurin + H+ (R00785, EC 1.7.2.1). Catalysed by nitrite reductase (NO-forming): GT972_07880, GT972_13305; nitrite reductase (NO-forming) / hydroxylamine reductase: GT972_13540.

This pathway is Nitrogen cycle - Sinimarinibacterium sp. NLF-5-8.
KEGG pathway sini01310
Class: Pathway map

This map is essentially the same as map00910 Nitrogen metabolism, but an emphasis here is how chemical compounds are transformed as a biogeochemical cycle and how different microorganisms are involved in specific transformation processes represented by KEGG module M numbers. They include: nitrogen fixation of converting atmospheric nitrogen to ammonia by diazotrophs, such as Rhizobium and Klebsiella, nitrification or oxidation of ammonia to nitrite and nitrate by denitrifying bacteria, such as Nitrosospira, denitrification or reduction of nitrate ultimately to molecular nitrogen by denitrifying bacteria, such as Pseudomonas, dissimilatory nitrate reduction from nitrate to ammonia by many bacteria including Enterobacteria, and annamox or anaerobic ammonium oxidation for conversion of nitrite and ammonium ion directly to molecular nitrogen by certain Planctomycetota. In the nitrogen cycle, eukaryotes are involved only in the energy-consuming assimilatory nitrate reduction. More details of organism groups responsible for each transformation step can be viewed from Taxonomy mapping.
